Valine, leucine and isoleucine biosynthesis in Gardnerella vaginalis
Subsystem of 2702.171 (emmamglass/bacterialvaginosis_interactions), a genome-scale metabolic model of Gardnerella vaginalis. It holds 3 reactions and 3 genes.
The model file names no subsystems; reactions are grouped by the subsystem or pathway that their identifiers have in BiGG, VMH, KEGG or MetaCyc, so a group may be only a fragment of its pathway.
Gene identifiers with a prefix, such as gva:HMPREF0424_0819, appear to be sequence matches in KEGG and can belong to other species.

1. Valine--Pyruvate Aminotransferase (rxn29946_c), EC 2.6.1.66
   L-Valine + Pyruvate <-> 3-Methyl-2-oxobutanoate + L-Alanine  (cytosol)
   Genes: gva:HMPREF0424_0819 or gva:HMPREF0424_1311

2. Acetolactate Synthase (rxn27667_c), EC 2.2.1.6
   Pyruvate + H+ + 2-Oxobutyrate <-> CO2 + 2-Aceto-2-hydroxybutanoate  (cytosol)
   Genes: gva:HMPREF0424_1043

3. (S)-2-acetolactate pyruvate-lyase (carboxylating) (rxn30334_c), EC 2.2.1.6, 4.1.3.18
   2 Pyruvate + H+ -> CO2 + (2S)-2-hydroxy-2-methyl-3-oxobutanoate  (cytosol)
   Genes: gva:HMPREF0424_1043